Fatty acid activation in Dialister micraerophilus DSM 19965
Subsystem of EMBL GEMs Dialister micraerophilus DSM 19965, a genome-scale metabolic model of Dialister micraerophilus DSM 19965. It holds 3 reactions and 1 gene.
The model file names no subsystems; reactions are grouped by the subsystem or pathway that their identifiers have in BiGG, VMH, KEGG or MetaCyc, so a group may be only a fragment of its pathway.

1. Fatty acid  CoA ligase  hexadecanoate, EC 6.2.1.3
   ATP + Coenzyme A + Hexadecanoate (n-C16:0) -> AMP + Palmitoyl-CoA (n-C16:0CoA) + Diphosphate  (cytosol)
   Genes: WP_007556013.1

2. Fatty acid  CoA ligase  hexadecenoate
   ATP + Coenzyme A + Hexadecenoate (n-C16:1) -> AMP + Hexadecenoyl-CoA (n-C16:1CoA) + Diphosphate  (cytosol)
   Genes: WP_007556013.1

3. Fatty acid  CoA ligase  octadecenoate
   ATP + Coenzyme A + Octadecenoate (n-C18:1) -> AMP + Octadecenoyl-CoA (n-C18:1CoA) + Diphosphate  (cytosol)
   Genes: WP_007556013.1